One subsystem of iDT1294 (zoey-rw/soil_microbe_GEMs), a genome-scale metabolic model of an organism or community that the file does not name: 8 reactions and 19 genes.

1. Acetate kinase, EC 2.7.2.1, 2.7.2.15
   Acetate + ATP <=> Acetyl phosphate + ADP  (unknown)
   Genes: RPE_RS19310

2. D-lactate dehydrogenase, EC 1.1.1.28
   D-Lactate + Nicotinamide adenine dinucleotide <=> Nicotinamide adenine dinucleotide - reduced + Pyruvate + H+  (unknown)
   Genes: RPE_RS23385

3. Pyruvate formate lyase, EC 2.3.1.54
   Coenzyme A + Pyruvate => Acetyl-CoA + Formate  (unknown)
   Genes: RPE_RS15570 and RPE_RS15565

4. Acetaldehyde dehydrogenase (acetylating), EC 1.2.1.10
   Coenzyme A + Acetaldehyde + Nicotinamide adenine dinucleotide <=> Nicotinamide adenine dinucleotide - reduced + H+ + Acetyl-CoA  (unknown)
   Genes: RPE_RS18485

5. Pyruvate synthase
   Coenzyme A + Pyruvate + 2 Flavodoxin semi oxidized <=> CO2 + H+ + Acetyl-CoA + 2 Flavodoxin reduced  (unknown)
   Genes: RPE_RS03835 and RPE_RS15510

6. Formate-hydrogen lyase
   H+ + Formate => CO2 + Hydrogen  (unknown)
   Genes: RPE_RS04795 and RPE_RS04800 and RPE_RS04805 and RPE_RS04810 and RPE_RS04815 and RPE_RS04820 Closed in the default model.

7. Acetyl-CoA synthetase, EC 6.2.1.1
   Coenzyme A + Acetate + ATP => AMP + Diphosphate + Acetyl-CoA  (unknown)
   Genes: RPE_RS22910

8. Alcohol dehydrogenase (ethanol), EC 1.1.1.1, 1.1.1.71
   Nicotinamide adenine dinucleotide + Ethanol <=> Acetaldehyde + Nicotinamide adenine dinucleotide - reduced + H+  (unknown)
   Genes: RPE_RS02930 or RPE_RS03040 or RPE_RS06215 or RPE_RS10125 or RPE_RS16545

Genes: RPE_RS19310, RPE_RS23385, RPE_RS22910, RPE_RS18485, RPE_RS02930, RPE_RS03040, RPE_RS06215, RPE_RS10125, RPE_RS16545, RPE_RS04795, RPE_RS04800, RPE_RS04805, RPE_RS04810, RPE_RS04815, RPE_RS04820, RPE_RS15570, RPE_RS15565, RPE_RS03835, RPE_RS15510

Subsystem: Pyruvate Metabolism